One subsystem of KBase model GCF_000550805.1, a genome-scale metabolic model of Corynebacterium vitaeruminis DSM 20294: 4 reactions and 5 genes.
The model file names no subsystems; reactions are grouped by the subsystem or pathway that their identifiers have in BiGG, VMH, KEGG or MetaCyc, so a group may be only a fragment of its pathway.

- L-Proline [extracellular space] + Na+ [extracellular space] <=> L-Proline [cytosol] + Na+ [cytosol]. Na+/Proline-L symporter, encoded by B843_RS05670 or B843_RS00170.
- H+ [extracellular space] + L-Lactate [extracellular space] <=> H+ [cytosol] + L-Lactate [cytosol]. L-lactate reversible transport via proton symport, encoded by B843_RS05395 and B843_RS05760.
- Phosphate [extracellular space] + 3 Na+ [extracellular space] <=> Phosphate [cytosol] + 3 Na+ [cytosol]. phosphate transport in/out via three Na+ symporter (EC 2.A.58.-.-), encoded by B843_RS11530.
- Ca2+ [extracellular space] + H+ [cytosol] => Ca2+ [cytosol] + H+ [extracellular space]. calcium transport in/out via proton antiporter (EC 2.A.19.-.-), no gene assigned.

Subsystem: Transport, extracellular